Pathway: Biosynthesis of nucleotide sugars - Takifugu flavidus (sansaifugu)
KEGG pathway tfs01250
Organism: Takifugu flavidus (sansaifugu) (Eukaryotes > Animals > Fishes > other Teleostei)
Derived from the reference map by orthology, which does not show that the pathway is active here.
Class: Pathway map

CMP-Neu5Ac/Neu5Gc biosynthesis, animals, UDP-GlcNAc => CMP-Neu5Ac => CMP-Neu5Gc (module M00955, complete in this genome)
(1) UDP-N-acetyl-alpha-D-glucosamine => N-Acetyl-D-mannosamine. UDP-N-acetyl-alpha-D-glucosamine + H2O <=> N-Acetyl-D-mannosamine + UDP (R00414, EC 3.2.1.183). Catalysed by bifunctional UDP-N-acetylglucosamine 2-epimerase / N-acetylmannosamine kinase: gne (130527937).
(2) N-Acetyl-D-mannosamine => N-Acetyl-D-mannosamine 6-phosphate. ATP + N-Acetyl-D-mannosamine <=> ADP + N-Acetyl-D-mannosamine 6-phosphate (R02705, EC 2.7.1.60). Catalysed by bifunctional UDP-N-acetylglucosamine 2-epimerase / N-acetylmannosamine kinase: gne.
(3) N-Acetyl-D-mannosamine 6-phosphate => N-Acetylneuraminate 9-phosphate. N-Acetylneuraminate 9-phosphate + Orthophosphate <=> N-Acetyl-D-mannosamine 6-phosphate + Phosphoenolpyruvate + H2O (R04435, EC 2.5.1.56, 2.5.1.57). Catalysed by sialic acid synthase: nansa (130527938).
(4) N-Acetylneuraminate 9-phosphate => N-Acetylneuraminate. N-Acetylneuraminate 9-phosphate + H2O <=> N-Acetylneuraminate + Orthophosphate (R01805, EC 3.1.3.29). Catalysed by N-acylneuraminate-9-phosphatase: nanp (130534134).
(5) N-Acetylneuraminate <=> CMP-N-acetylneuraminate. CTP + N-Acetylneuraminate <=> Diphosphate + CMP-N-acetylneuraminate (R01117, EC 2.7.7.43). Catalysed by N-acylneuraminate/3-deoxy-D-glycero-D-galacto-nononate cytidylyltransferase: cmasa (130522431).
(6) CMP-N-acetylneuraminate <=> CMP-N-glycoloylneuraminate. CMP-N-acetylneuraminate + 2 Ferrocytochrome b5 + Oxygen + 2 H+ <=> CMP-N-glycoloylneuraminate + 2 Ferricytochrome b5 + H2O (R01115, EC 1.14.18.2). Catalysed by CMP-N-acetylneuraminate monooxygenase: cmah (130520803).

UDP-GlcNAc biosynthesis, eukaryotes, Fru-6P => UDP-GlcNAc (module M00892, complete in this genome)
(1) D-Fructose 6-phosphate => D-Glucosamine 6-phosphate. L-Glutamine + D-Fructose 6-phosphate <=> L-Glutamate + D-Glucosamine 6-phosphate (R00768, EC 2.6.1.16). Catalysed by glutamine---fructose-6-phosphate transaminase (isomerizing): gfpt1 (130526497), gfpt2 (130530887).
(2) D-Glucosamine 6-phosphate => N-Acetyl-D-glucosamine 6-phosphate. Acetyl-CoA + D-Glucosamine 6-phosphate <=> CoA + N-Acetyl-D-glucosamine 6-phosphate (R02058, EC 2.3.1.4). Catalysed by glucosamine-phosphate N-acetyltransferase: gnpnat1 (130521574).
(3) N-Acetyl-D-glucosamine 6-phosphate <=> N-Acetyl-alpha-D-glucosamine 1-phosphate (R08193, EC 5.4.2.3). Catalysed by phosphoacetylglucosamine mutase: pgm3 (130515642).
(4) N-Acetyl-alpha-D-glucosamine 1-phosphate => UDP-N-acetyl-alpha-D-glucosamine. UTP + N-Acetyl-alpha-D-glucosamine 1-phosphate <=> Diphosphate + UDP-N-acetyl-alpha-D-glucosamine (R00416, EC 2.7.7.23). Catalysed by UDP-N-acetylglucosamine/UDP-N-acetylgalactosamine diphosphorylase: uap1l1 (130517530), uap1 (130529138).

UDP-Glc biosynthesis, Glc => UDP-Glc (module M00549, complete in this genome)
(1) alpha-D-Glucose => alpha-D-Glucose 6-phosphate. ATP + alpha-D-Glucose <=> ADP + alpha-D-Glucose 6-phosphate (R01786, EC 2.7.1.1, 2.7.1.2). Catalysed by hexokinase: 130515452, 130515462, hk2 (130525921), 130527405, 130537405; glucokinase: gck (130525356).
(2) alpha-D-Glucose 6-phosphate => D-Glucose 1-phosphate. D-Glucose 1-phosphate <=> alpha-D-Glucose 6-phosphate (R00959, EC 5.4.2.2). Catalysed by phosphoglucomutase: pgm1 (130528496), 130538909; phosphoglucomutase / phosphopentomutase: pgm2 (130526979).
(3) D-Glucose 1-phosphate => UDP-glucose. UTP + D-Glucose 1-phosphate <=> Diphosphate + UDP-glucose (R00289, EC 2.7.7.9). Catalysed by UTP--glucose-1-phosphate uridylyltransferase: ugp2a (130527456), ugp2b (130533757).

GDP-Man biosynthesis, Man => GDP-Man (module M01015, complete in this genome)
(1) D-Mannose => D-Mannose 6-phosphate. ATP + D-Mannose <=> ADP + D-Mannose 6-phosphate (R01326, EC 2.7.1.1). Catalysed by hexokinase: 130515452, 130515462, hk2, 130527405, 130537405.
(2) D-Mannose 6-phosphate <=> D-Mannose 1-phosphate (R01818, EC 5.4.2.8). Catalysed by phosphomannomutase: pmm1 (130515074), 130528039, 130528041.
(3) D-Mannose 1-phosphate => GDP-mannose. GTP + D-Mannose 1-phosphate <=> Diphosphate + GDP-mannose (R00885, EC 2.7.7.13). Catalysed by mannose-1-phosphate guanylyltransferase: gmppb (130524471), gmppaa (130529984).

UDP-Gal biosynthesis, Gal => UDP-Gal (module M00554, complete in this genome)
(1) alpha-D-Galactose => alpha-D-Galactose 1-phosphate. ATP + alpha-D-Galactose <=> ADP + alpha-D-Galactose 1-phosphate (R01092, EC 2.7.1.6). Catalysed by galactokinase: galk1 (130516954).
(2) alpha-D-Galactose 1-phosphate => UDP-alpha-D-galactose. UDP-glucose + alpha-D-Galactose 1-phosphate <=> D-Glucose 1-phosphate + UDP-alpha-D-galactose (R00955, EC 2.7.7.12). Catalysed by UDPglucose--hexose-1-phosphate uridylyltransferase: galt (130517491).

GDP-L-Fuc biosynthesis, GDP-Man => GDP-L-Fuc (module M01016, complete in this genome)
(1) GDP-mannose => GDP-4-dehydro-6-deoxy-D-mannose. GDP-mannose <=> GDP-4-dehydro-6-deoxy-D-mannose + H2O (R00888, EC 4.2.1.47). Catalysed by GDPmannose 4,6-dehydratase: gmds (130528404).
(2) GDP-4-dehydro-6-deoxy-D-mannose => GDP-L-fucose. GDP-L-fucose + NADP+ <=> GDP-4-dehydro-6-deoxy-D-mannose + NADPH + H+ (R05692, EC 1.1.1.271). Catalysed by GDP-L-fucose synthase: 130514767, 130528409, 130528410.

GDP-L-Fuc biosynthesis, L-Fuc => GDP-L-Fuc (module M01001, complete in this genome)
(1) L-Fucose => L-Fucose 1-phosphate. ATP + L-Fucose <=> ADP + L-Fucose 1-phosphate (R03161, EC 2.7.1.52). Catalysed by fucokinase: 130536886.
(2) L-Fucose 1-phosphate => GDP-L-fucose. GTP + L-Fucose 1-phosphate <=> Diphosphate + GDP-L-fucose (R01951, EC 2.7.7.30). Catalysed by fucose-1-phosphate guanylyltransferase: fpgt (130528951).

UDP-Xyl/L-Ara biosynthesis, UDP-Glc => UDP-Xyl => UDP-L-Ala (module M00997, partly present)
(1) UDP-glucose => UDP-glucuronate. UDP-glucose + H2O + 2 NAD+ <=> UDP-glucuronate + 2 NADH + 2 H+ (R00286, EC 1.1.1.22). Catalysed by UDPglucose 6-dehydrogenase: ugdh (130526973).
(2) UDP-glucuronate => UDP-D-xylose. UDP-glucuronate <=> UDP-D-xylose + CO2 (R01384, EC 4.1.1.35). Catalysed by UDP-glucuronate decarboxylase: uxs1 (130528292).
(3) UDP-D-xylose <=> UDP-L-arabinose. Reaction R01473. No gene is listed for this step.

UDP-GlcA biosynthesis, myo-inositol => GlcA => UDP-GlcA (module M00994, partly present)
(1) myo-Inositol => D-Glucuronate. myo-Inositol + Oxygen <=> D-Glucuronate + H2O (R01184, EC 1.13.99.1). Catalysed by inositol oxygenase: miox (130536003).
(2) D-Glucuronate => D-Glucuronate 1-phosphate. ATP + D-Glucuronate <=> ADP + D-Glucuronate 1-phosphate (R01476, EC 2.7.1.43). Catalysed by glucuronokinase: 130522405, 130534959.
(3) D-Glucuronate 1-phosphate => UDP-glucuronate. Reaction R01381. No gene is listed for this step.

Further reactions
  dTDP-glucose => dTDP-4-oxo-6-deoxy-D-glucose. dTDP-glucose <=> dTDP-4-oxo-6-deoxy-D-glucose + H2O (R06513, EC 4.2.1.46). Catalysed by dTDP-glucose 4,6-dehydratase: 130522064.
  D-Fructose 6-phosphate <=> D-Mannose 6-phosphate. D-Mannose 6-phosphate <=> D-Fructose 6-phosphate (R00772, EC 5.3.1.8). Catalysed by mannose-6-phosphate isomerase: mpi (130536777).
  N-Acetyl-alpha-D-galactosamine 1-phosphate => UDP-N-acetyl-D-galactosamine. UTP + N-Acetyl-alpha-D-galactosamine 1-phosphate <=> Diphosphate + UDP-N-acetyl-D-galactosamine (R10183, EC 2.7.7.83). Catalysed by UDP-N-acetylglucosamine/UDP-N-acetylgalactosamine diphosphorylase: uap1l1, uap1.
  D-Mannose 6-phosphate => 3-Deoxy-D-glycero-D-galacto-non-2-ulopyranosonate 9-phosphate. Phosphoenolpyruvate + D-Mannose 6-phosphate + H2O <=> 3-Deoxy-D-glycero-D-galacto-non-2-ulopyranosonate 9-phosphate + Orthophosphate (R11439, EC 2.5.1.132). Catalysed by sialic acid synthase: nansa.
  3-Deoxy-D-glycero-D-galacto-non-2-ulopyranosonate => CMP-3-deoxy-D-glycero-D-galacto-non-2-ulopyranosonate. CTP + 3-Deoxy-D-glycero-D-galacto-non-2-ulopyranosonate <=> Diphosphate + CMP-3-deoxy-D-glycero-D-galacto-non-2-ulopyranosonate (R11441, EC 2.7.7.92). Catalysed by N-acylneuraminate/3-deoxy-D-glycero-D-galacto-nononate cytidylyltransferase: cmasa.
  N-Acetyl-D-glucosamine => N-Acetyl-D-glucosamine 6-phosphate. ATP + N-Acetyl-D-glucosamine <=> ADP + N-Acetyl-D-glucosamine 6-phosphate (R01201, EC 2.7.1.59). Catalysed by N-acetylglucosamine kinase: nagk (130522360).
  UDP-glucose <=> UDP-alpha-D-galactose (R00291, EC 5.1.3.2). Catalysed by UDP-glucose 4-epimerase: gale (130540180).
  alpha-D-Glucose 6-phosphate <=> D-Fructose 6-phosphate (R13199, EC 5.3.1.9). Catalysed by glucose-6-phosphate isomerase: gpib (130521680), gpia (130535654).
  D-Fructose => D-Fructose 6-phosphate. ATP + D-Fructose <=> ADP + D-Fructose 6-phosphate (R00760, EC 2.7.1.1). Catalysed by hexokinase: 130515452, 130515462, hk2, 130527405, 130537405.
  D-Glucosamine => D-Glucosamine 6-phosphate. ATP + D-Glucosamine <=> ADP + D-Glucosamine 6-phosphate (R01961, EC 2.7.1.1). Catalysed by hexokinase: 130515452, 130515462, hk2, 130527405, 130537405.
  N-Acetyl-D-galactosamine => N-Acetyl-alpha-D-galactosamine 1-phosphate. N-Acetyl-D-galactosamine + ATP <=> N-Acetyl-alpha-D-galactosamine 1-phosphate + ADP (R08967, EC 2.7.1.157). Catalysed by N-acetylgalactosamine kinase: galk2 (130535901).

Modules complete in this genome
  UDP-Glc biosynthesis, Glc => UDP-Glc (M00549)
  UDP-Gal biosynthesis, Gal => UDP-Gal (M00554)
  UDP-GlcNAc biosynthesis, eukaryotes, Fru-6P => UDP-GlcNAc (M00892)
  CMP-Neu5Ac/Neu5Gc biosynthesis, animals, UDP-GlcNAc => CMP-Neu5Ac => CMP-Neu5Gc (M00955)
  GDP-L-Fuc biosynthesis, GDP-Man => GDP-L-Fuc (M01016)
  UDP-GlcNAc biosynthesis, GlcNAc => UDP-GlcNAc (M01003)
  GDP-Man biosynthesis, Man => GDP-Man (M01015)
  GDP-L-Fuc biosynthesis, L-Fuc => GDP-L-Fuc (M01001)
  GDP-Man biosynthesis, Fru-6P => GDP-Man (M01000)
